One subsystem of Path2Models BMID000000141454, a genome-scale metabolic model of Kitasatospora setae (strain ATCC 33774 / DSM 43861 / JCM 3304 / KCC A-0304 / NBRC 14216 / KM-6054): 1 reaction and 1 gene.
The model assigns no subsystems; reactions are grouped by the KEGG pathway of their KEGG reaction, so a group may be only a fragment of its pathway. Arrows are two-way because the pipeline did not curate directions.

1. R07981, EC 1.7.3.3
   2 H2O + 1,3,7-trimethyluric acid + dioxygen <-> CO(2) + hydrogen peroxide + 3,6,8-Trimethylallantoin  (intracellular)
   Genes: KSE_63370
   KEGG R07981

Subsystem: Caffeine metabolism